One subsystem of 45979.5 (emmamglass/ProbioticsAndWomensHealth), a genome-scale metabolic model of Nocardia pseudobrasiliensis: 7 reactions and 21 genes.
The model file names no subsystems; reactions are grouped by the subsystem or pathway that their identifiers have in BiGG, VMH, KEGG or MetaCyc, so a group may be only a fragment of its pathway.
The model names genes by KEGG entries, such as cac:CA_C0253. These are probably homologs, not this organism's own genes.

1. reduced ferredoxin:dinitrogen oxidoreductase (ATP-hydrolysing), EC 1.18.6.1
   N2 + 8 Reducedferredoxin + 16 H2O + 16 ATP ⇌ 8 Oxidizedferredoxin + H2 + 16 ADP + 16 Phosphate + 2 NH3 + 6 H+  (cytosol)
   Genes: cac:CA_C0253 or mbg:BN140_0328

2. ethylnitronate:oxygen 2-oxidoreductase (nitrite-forming), EC 1.13.12.16
   Ethylnitronate + O2 + H+ + FMNH2 ⇌ Nitrite + H2O + FMN + Acetaldehyde  (cytosol)
   Genes: tbh:Tbon_12450 or pchi:PC41400_10955 or nno:NONO_c08110 or nbr:O3I_030735 or cdb:CDBH8_1365 or reh:H16_B0658 or reh:H16_B0401 or nno:NONO_c25090

3. ammonium-hydroxide:NADP+ oxidoreductase, EC 1.7.1.4
   3 NADH + 4 H+ + Nitrite → NH4OH + H2O + 3 NAD  (cytosol)
   Genes: nah:F5544_23085 or nno:NONO_c14140 or nno:NONO_c14150

4. Nitrite Reductase (No-Forming), EC 1.7.2.1
   H+ + Nitrite + Cytochrome c2+ ⇌ NO + H2O + Cytochrome c3+  (cytosol)
   Genes: nga:Ngar_c28950

5. Nitric-Oxide:Oxidized Azurin Oxidoreductase, EC 1.7.2.1
   Oxidized azurin + H2O + NO ⇌ Reduced azurin + H+ + Nitrite  (cytosol)
   Genes: nga:Ngar_c28950

6. ATP:carbamate phosphotransferase, EC 2.7.2.2
   Carbamate + ATP ⇌ ADP + Carbamoylphosphate  (cytosol)
   Genes: haxi:HAALTHF_04080n or nno:NONO_c45200 or ntp:CRH09_22470 or fsy:FsymDg_3316

7. Nitrile aminohydrolase, EC 3.5.5.1, 3.5.5.2, 3.5.5.5
   R-CN + 2 H2O ⇌ NH3 + Carboxylic acid  (cytosol)
   Genes: lrs:PX52LOC_04805 or noz:DMB37_12105 or micc:AUP74_02930

Subsystem: Nitrogen metabolism